Thiomicrospira_denitrificans_ATCC_33889_SEED_model (yw595/SEED): Reactions with no subsystem (part 1 of 3)
Organism: Sulfurimonas denitrificans DSM 1251
436 reactions and 143 genes.

1. succinate dehyrdogenase (rxn10126)
   FADH2 + Ubiquinone-8 => FAD + Ubiquinol-8  (cytosol)
   Genes: (peg.1717 and peg.1718) or (peg.280)

2. PIt8 (rxn05313), EC 2.A.58.-.-
   Phosphate [extracellular] + 3 Na+_Na [extracellular] <=> Phosphate [cytosol] + 3 Na+_Na [cytosol]
   Genes: (peg.1353) or (peg.404)

3. glycine reversible transport via sodium symport (rxn10537)
   Glycine [extracellular] + Na+_Na [extracellular] <=> Glycine [cytosol] + Na+_Na [cytosol]
   Genes: peg.238

4. Gly-Try aminopeptidase (rxn12847), EC 3.4.11.2
   H2O + Gly-Tyr <=> Glycine + L-Tyrosine  (cytosol)
   Genes: (peg.121) or (peg.1898) or (peg.1952)

5. Gly-Phe aminopeptidase (rxn12846), EC 3.4.11.2
   H2O + Gly-Phe <=> Glycine + L-Phenylalanine  (cytosol)
   Genes: (peg.121) or (peg.1898) or (peg.1952)

6. aminopeptidase (rxn12637), EC 3.4.13.18
   H2O + gly-asp-L <=> Glycine + L-Aspartate  (cytosol)
   Genes: (peg.121) or (peg.1898) or (peg.1952)

7. Gly-Leu aminopeptidase (rxn12845), EC 3.4.11.2
   H2O + Gly-Leu <=> Glycine + L-Leucine  (cytosol)
   Genes: (peg.121) or (peg.1898) or (peg.1952)

8. aminopeptidase (rxn12635), EC 3.4.13.18
   H2O + Gly-Met <=> Glycine + L-Methionine  (cytosol)
   Genes: (peg.121) or (peg.1898) or (peg.1952)

9. Gly-Cys aminopeptidase (rxn12844), EC 3.4.11.2
   H2O + Gly-Cys <=> Glycine + L-Cysteine  (cytosol)
   Genes: (peg.121) or (peg.1898) or (peg.1952)

10. aminopeptidase (rxn12634)
   H2O + gly-glu-L <=> L-Glutamate + Glycine  (cytosol)
   Genes: (peg.121) or (peg.1898) or (peg.1952)

11. aminopeptidase (rxn12640)
   H2O + ala-L-glu-L <=> L-Glutamate + L-Alanine  (cytosol)
   Genes: (peg.121) or (peg.1898) or (peg.1952)

12. 4-Hydroxy-L-glutamate:2-oxoglutarate aminotransferase (rxn02339), EC 2.6.1.23
   2-Oxoglutarate + 4-Hydroxy-L-glutamate <=> L-Glutamate + 4-Hydroxy-2-oxoglutarate  (cytosol)
   Genes: (peg.2058) or (peg.320)

13. 10-Formyltetrahydrofolate:L-glutamate ligase (ADP-forming) (rxn01210), EC 6.3.2.12
   ATP + L-Glutamate + 10-Formyltetrahydrofolate => ADP + Phosphate + H+ + 10-Formyl-THF-L-glutamate  (cytosol)
   Genes: peg.1013

14. Biomass (bio00058)
   34.7965 H2O + 40.1701 ATP + 0.00419626 NAD + 0.00419626 NADP + 0.00419626 CoA + 0.00419626 FAD + 0.00419626 Pyridoxal phosphate + 0.00419626 S-Adenosyl-L-methionine + 0.256013 L-Glutamate + 0.00419626 Heme + 0.00419626 Mn2+ + 0.595803 Glycine + 0.00419626 Zn2+ + 0.500058 L-Alanine + 0.209101 GTP + 0.333546 L-Lysine + 0.234679 L-Aspartate + 0.00419626 Sulfate + 0.288275 L-Arginine + 0.129877 CTP + 0.256013 L-Glutamine + 0.209702 L-Serine + 0.00419626 Cu2+ + 0.149341 L-Methionine + 0.140267 UTP + 0.00419626 Ca2+ + 0.0551573 L-Tryptophan + 0.180562 L-Phenylalanine + 0.134251 L-Tyrosine + 0.0889802 L-Cysteine + 0.00419626 Tetrahydrofolate + 0.00419626 Cl- + 0.438657 L-Leucine + 0.0153992 dATP + 0.00419626 Putrescine + 0.0926226 L-Histidine + 0.215426 L-Proline + 0.234679 L-Asparagine + 0.00419626 Co2+ + 0.411598 L-Valine + 0.246647 L-Threonine + 0.00419626 Calomide + 0.00419626 10-Formyltetrahydrofolate + 0.00419626 K+ + 0.00419626 Riboflavin + 0.00809736 dGTP + 0.00419626 Mg_Mg + 0.00419626 Spermidine + 0.282551 L-Isoleucine + 0.00419626 5-Methyltetrahydrofolate + 0.00809736 dCTP + 0.0153992 TTP + 0.00419626 Siroheme + 0.0290879 Bactoprenyl diphosphate + 0.00419626 Fe2+ + 0.00419626 fe3 + 0.00419626 ACP + 0.0290879 core oligosaccharide lipid A + 0.0142006 Phosphatidylglycerol dioctadecanoyl + 0.00419626 Ubiquinone-8 + 0.0290879 Peptidoglycan polymer (n subunits) + 0.0142006 Diisoheptadecanoylphosphatidylglycerol + 0.0142006 Dianteisoheptadecanoylphosphatidylglycerol + 0.0142006 Stearoylcardiolipin (B. subtilis) + 0.0142006 Isoheptadecanoylcardiolipin (B. subtilis) + 0.0142006 Anteisoheptadecanoylcardiolipin (B. subtilis) + Protein biosynthesis + DNA replication + RNA transcription => 40 ADP + 39.9958 Phosphate + 0.60239 PPi + 40 H+ + 0.00419626 Dimethylbenzimidazole + 0.00419626 Cobinamide + Biomass + 0.00419626 apo-ACP + 0.0290879 Peptidoglycan polymer (n-1 subunits)  (cytosol)
   Genes: UNIVERSAL

15. Nicotinate-nucleotide:dimethylbenzimidazole (rxn02897), EC 2.4.2.21
   Nicotinate ribonucleotide + Dimethylbenzimidazole <=> H+ + Niacin + alpha-Ribazole 5'-phosphate  (cytosol)
   Genes: INITIALGAPFILLING

16. Nicotinate D-ribonucleotide:pyrophosphate phosphoribosyltransferase (rxn01265), EC 2.4.2.11
   PPi + Nicotinate ribonucleotide <=> H+ + PRPP + Niacin  (cytosol)
   Genes: GAPFILLING

17. Orotidine-5'-phosphate:pyrophosphate phosphoribosyltransferase (rxn01362), EC 2.4.2.10
   PRPP + Orotate => PPi + Orotidylic acid  (cytosol)
   Genes: peg.734

18. Orotidine-5'-phosphate carboxy-lyase (rxn00710), EC 4.1.1.23
   H+ + Orotidylic acid => CO2 + UMP  (cytosol)
   Genes: peg.769

19. ATP:nucleoside-phosphate phosphotransferase (rxn00119), EC 2.7.4.4
   ATP + UMP <=> ADP + UDP  (cytosol)
   Genes: peg.852

20. UDPMurAc(oyl-L-Ala-D-gamma-Glu-L-Lys-D-Ala-D-Ala):undecaprenyl- (rxn03903), EC 2.7.8.13
   Undecaprenylphosphate + UDPMurAc(oyl-L-Ala-D-gamma-Glu-L-Lys-D-Ala-D-Ala) <=> UMP + MurAc(oyl-L-Ala-D-gamma-Glu-L-Lys-D-Ala-D-Ala)-diphospho- undecaprenol  (cytosol)
   Genes: peg.1100

21. UDPMurAc(oyl-L-Ala-D-gamma-Glu-L-Lys-D-Ala-D-Ala):undecaprenyl- (rxn03904), EC 2.7.8.13
   Undecaprenylphosphate + UDP-N-acetylmuramoyl-L-alanyl-D-glutamyl-6-carboxy-L-lysyl-D-alanyl- D-alanine <=> UMP + Undecaprenyl-diphospho-N-acetylmuramoyl-L-alanyl-D-glutamyl-meso-2-6-diaminopimeloyl-D-alanyl-D-alanine  (cytosol)
   Genes: peg.1100

22. UDP-N-acetylglucosamine-N-acetylmuramyl-(pentapeptide)pyrophosphoryl-undecaprenol N-acetylglucosamine transferase (rxn03408), EC 2.4.1.227
   UDP-N-acetylglucosamine + Undecaprenyl-diphospho-N-acetylmuramoyl-L-alanyl-D-glutamyl-meso-2-6-diaminopimeloyl-D-alanyl-D-alanine <=> UDP + Undecaprenyl-diphospho-N-acetylmuramoyl--N-acetylglucosamine-L-ala-D-glu-meso-2-6-diaminopimeloyl-D-ala-D-ala  (cytosol)
   Genes: peg.1589

23. Undecaprenyl-diphospho-N-acetylmuramoyl-(N-acetylglucosamine)- (rxn03409), EC 6.3.1.2
   ATP + NH3 + Undecaprenyl-diphospho-N-acetylmuramoyl--N-acetylglucosamine-L-ala-D-glu-meso-2-6-diaminopimeloyl-D-ala-D-ala => ADP + Phosphate + H+ + Undecaprenyl-diphospho-N-acetylmuramoyl-(N-acetylglucosamine)-L-alanyl-D-glutaminyl-meso-2,6-diaminopimeloyl-D-alanyl-D-alanine  (cytosol)
   Genes: peg.1980

24. Peptidoglycan subunit synthesis (rxn10199)
   Undecaprenyl-diphospho-N-acetylmuramoyl--N-acetylglucosamine-L-ala-D-glu-meso-2-6-diaminopimeloyl-D-ala-D-ala + Peptidoglycan polymer (n-1 subunits) <=> Bactoprenyl diphosphate + Peptidoglycan polymer (n subunits)  (cytosol)
   Genes: INITIALGAPFILLING

25. UDP-N-acetylglucosamine-N-acetylmuramyl-(pentapeptide)pyrophosphoryl-undecaprenol N-acetylglucosamine transferase (rxn03933), EC 2.4.1.227
   UDP-N-acetylglucosamine + MurAc(oyl-L-Ala-D-gamma-Glu-L-Lys-D-Ala-D-Ala)-diphospho- undecaprenol <=> UDP + Undecaprenyl-diphospho-N-acetylmuramoyl-(N-acetylglucosamine)-L-alanyl-gamma-D-glutamyl-L-lysyl-D-alanyl-D-alanine  (cytosol)
   Genes: peg.1589

26. Undecaprenyl-diphospho-N-acetylmuramoyl-(N-acetylglucosamine)- (rxn03407), EC 6.3.1.2
   ATP + NH3 + Undecaprenyl-diphospho-N-acetylmuramoyl-(N-acetylglucosamine)-L-alanyl-gamma-D-glutamyl-L-lysyl-D-alanyl-D-alanine => ADP + Phosphate + H+ + Undecaprenyl-diphospho-N-acetylmuramoyl-(N-acetylglucosamine)-L-alanyl-D-isoglutaminyl-L-lysyl-D-alanyl-D-alanine  (cytosol)
   Genes: peg.1980

27. alpha-ribazole 5-phosphate phosphatase (rxn03150), EC 3.1.3.73
   H2O + alpha-Ribazole 5'-phosphate => Phosphate + H+ + alpha-Ribazole  (cytosol)
   Genes: INITIALGAPFILLING

28. ATP:cobinamide Cobeta-adenosyltransferase (rxn05029), EC 2.5.1.17
   ATP + Cobinamide <=> Triphosphate + Adenosyl cobinamide  (cytosol)
   Genes: GAPFILLING

29. adenylate kinase (Inorganic triphosphate) (rxn10052), EC 2.7.4.3
   AMP + H+ + Triphosphate <=> ADP + PPi  (cytosol)
   Genes: peg.1919 and peg.1920

30. [Acyl-carrier-protein] 4'-pantetheine-phosphohydrolase (rxn06022), EC 3.1.4.14
   H2O + ACP <=> Phosphopantetheine + apo-ACP  (cytosol)
   Genes: GAPFILLING

31. aminopeptidase (rxn12636)
   H2O + H+ + met-L-ala-L <=> L-Alanine + L-Methionine  (cytosol)
   Genes: (peg.121) or (peg.1898) or (peg.1952)

32. aminopeptidase (rxn12644)
   H2O + ala-L-Thr-L <=> L-Alanine + L-Threonine  (cytosol)
   Genes: (peg.121) or (peg.1898) or (peg.1952)

33. aminopeptidase (rxn12643), EC 3.4.13.18
   H2O + Ala-Leu <=> L-Alanine + L-Leucine  (cytosol)
   Genes: (peg.121) or (peg.1898) or (peg.1952)

34. aminopeptidase (rxn12642), EC 3.4.13.18
   H2O + Ala-His <=> L-Alanine + L-Histidine  (cytosol)
   Genes: (peg.121) or (peg.1898) or (peg.1952)

35. aminopeptidase (rxn12639), EC 3.4.13.18
   H2O + Ala-Gln <=> L-Alanine + L-Glutamine  (cytosol)
   Genes: (peg.121) or (peg.1898) or (peg.1952)

36. aminopeptidase (rxn12641), EC 3.4.13.18
   H2O + L-alanylglycine <=> Glycine + L-Alanine  (cytosol)
   Genes: (peg.121) or (peg.1898) or (peg.1952)

37. membrane alanyl aminopeptidase (rxn00650), EC 3.4.11.2
   H2O + Cys-Gly <=> Glycine + L-Cysteine  (cytosol)
   Genes: (peg.121) or (peg.1898) or (peg.1952)

38. aminopeptidase (rxn12646), EC 3.4.13.18
   H2O + Gly-Gln <=> Glycine + L-Glutamine  (cytosol)
   Genes: (peg.121) or (peg.1898) or (peg.1952)

39. aminopeptidase (rxn12645)
   H2O + gly-asn-L <=> Glycine + L-Asparagine  (cytosol)
   Genes: (peg.121) or (peg.1898) or (peg.1952)

40. Carbon-dioxide:L-glutamine amido-ligase (ADP-forming, (rxn00414), EC 6.3.5.5
   H2O + 2 ATP + L-Glutamine + H2CO3 => 2 ADP + Phosphate + L-Glutamate + H+ + Carbamoylphosphate  (cytosol)
   Genes: peg.40 and peg.789

41. Carbamoyl-phosphate:L-aspartate carbamoyltransferase (rxn01018), EC 2.1.3.2
   L-Aspartate + Carbamoylphosphate => Phosphate + 2 H+ + N-Carbamoyl-L-aspartate  (cytosol)
   Genes: peg.1651

42. (S)-Dihydroorotate amidohydrolase (rxn01465), EC 3.5.2.3
   H2O + S-Dihydroorotate <=> H+ + N-Carbamoyl-L-aspartate  (cytosol)
   Genes: peg.1985

43. rxn05144
   L-Glutamine + Glyceraldehyde3-phosphate + D-Ribulose5-phosphate => 3 H2O + Phosphate + Pyridoxal phosphate + L-Glutamate + 2 H+  (cytosol)
   Genes: GAPFILLING

44. thiazole phosphate synthesis (rxn09310)
   ATP + L-Tyrosine + L-Cysteine + 1-deoxy-D-xylulose5-phosphate => H2O + CO2 + PPi + AMP + L-Alanine + 4-Methyl-5--2-phosphoethyl-thiazole + 4-Hydroxy-benzylalcohol  (cytosol)
   Genes: (peg.21 and peg.230) or (peg.230 and peg.568)

45. aminopeptidase (rxn12633), EC 3.4.13.18
   H2O + ala-L-asp-L <=> L-Alanine + L-Aspartate  (cytosol)
   Genes: (peg.121) or (peg.1898) or (peg.1952)

46. UDP-N-acetylmuramate:L-alanine ligase (ADP-forming) (rxn02286), EC 6.3.2.8
   ATP + L-Alanine + UDP-MurNAc => ADP + Phosphate + H+ + UDP-N-acetylmuramoyl-L-alanine  (cytosol)
   Genes: peg.948

47. UDP-N-acetylmuramoyl-L-alanine:D-glutamate ligase(ADP-forming) (rxn02008), EC 6.3.2.9
   ATP + D-Glutamate + UDP-N-acetylmuramoyl-L-alanine => ADP + Phosphate + H+ + UDP-N-acetylmuramoyl-L-alanyl-D-glutamate  (cytosol)
   Genes: peg.1101

48. L-Valine:pyruvate aminotransferase (rxn00904), EC 2.6.1.66
   Pyruvate + L-Valine <=> L-Alanine + 3-Methyl-2-oxobutanoate  (cytosol)
   Genes: AUTOCOMPLETION

49. L-Aspartic acid:oxygen oxidoreductase (deaminating) (rxn00262), EC 1.4.3.2
   H2O + O2 + L-Aspartate => NH3 + H2O2 + Oxaloacetate  (cytosol)
   Genes: peg.1610

50. L-Citrulline:L-aspartate ligase (AMP-forming) (rxn01434), EC 6.3.4.5
   ATP + L-Aspartate + Citrulline <=> PPi + AMP + L-Argininosuccinate  (cytosol)
   Genes: GAPFILLING

51. phosphopantothenate-cysteine ligase (rxn09177), EC 6.3.2.5
   CTP + L-Cysteine + 4-phosphopantothenate => PPi + CMP + (R)-4'-Phosphopantothenoyl-L-cysteine  (cytosol)
   Genes: GAPFILLING

52. N-[(R)-4'-Phosphopantothenoyl]-L-cysteine carboxy-lyase (rxn02341), EC 4.1.1.36
   H+ + (R)-4'-Phosphopantothenoyl-L-cysteine => CO2 + Phosphopantetheine  (cytosol)
   Genes: GAPFILLING

53. L-methionine:oxidized-thioredoxin S-oxidoreductase (rxn06077), EC 1.8.4.13
   H2O + L-Methionine + trdox <=> L-Methionine S-oxide + trdrd  (cytosol)
   Genes: peg.308

54. Ribonucleotide reductase: GDP (rxn05233), EC 1.17.4.1
   GDP + trdrd => H2O + dGDP + trdox  (cytosol)
   Genes: peg.255

55. ATP:nucleoside-diphosphate phosphatransferase (rxn01353), EC 2.7.4.6
   ATP + dGDP <=> ADP + dGTP  (cytosol)
   Genes: peg.1403

56. adenosine 3',5'-bisphosphate,sulfite:oxidized-thioredoxin oxidoreductase (rxn05239), EC 1.8.4.8
   3-phosphoadenylylsulfate + trdrd => Adenosine 3-5-bisphosphate + Sulfite + trdox  (cytosol)
   Genes: peg.35

57. Ribonucleotide reductase: ADP (rxn05231), EC 1.17.4.1
   ADP + trdrd => H2O + dADP + trdox  (cytosol)
   Genes: peg.255

58. ATP:nucleoside-diphosphate phosphatransferase (rxn00839), EC 2.7.4.6
   ATP + dADP <=> ADP + dATP  (cytosol)
   Genes: peg.1403

59. 2'-Deoxycytidine diphosphate:oxidized-thioredoxin 2'-oxidoreductase (rxn06076), EC 1.17.4.1
   CDP + trdrd => H2O + dCDP + trdox  (cytosol)
   Genes: peg.255

60. 2'-Deoxyuridine 5'-diphosphate:oxidized-thioredoxin (rxn06075), EC 1.17.4.1
   UDP + trdrd => H2O + dUDP + trdox  (cytosol)
   Genes: peg.255

61. ATP:dTMP phosphotransferase (rxn01517), EC 2.7.4.4
   ATP + dUMP <=> ADP + dUDP  (cytosol)
   Genes: peg.852

62. hydrogen peroxide reductase (thioredoxin) (rxn09296), EC 1.11.1.-
   H2O2 + trdrd => 2 H2O + trdox  (cytosol)
   Genes: (peg.1958) or (peg.821)

63. Na+:proline symport (rxn05221)
   L-Proline [extracellular] + Na+_Na [extracellular] <=> L-Proline [cytosol] + Na+_Na [cytosol]
   Genes: peg.664

64. Proton sodium antiport (rxn05209)
   H+ [cytosol] + Na+_Na [extracellular] <=> H+ [extracellular] + Na+_Na [cytosol]
   Genes: peg.1566

65. Ammonia transport via diffusion (rxn05466)
   NH3 [extracellular] <=> NH3 [cytosol]
   Genes: peg.2002 and peg.2004

66. Propanoate:CoA ligase (ADP-forming) (rxn00669), EC 6.2.1.13
   ATP + CoA + Propionate <=> ADP + Phosphate + Propionyl-CoA  (cytosol)
   Genes: peg.773

67. Dipeptide transport via ABC system (met-ala) (rxn05536), EC 3.A.1.5.-
   H2O [cytosol] + ATP [cytosol] + met-L-ala-L [extracellular] => ADP [cytosol] + Phosphate [cytosol] + H+ [cytosol] + met-L-ala-L [cytosol]
   Genes: peg.54

68. Dipeptide transport via ABC system (gly-asp) (rxn05537), EC 3.6.3.23
   H2O [cytosol] + ATP [cytosol] + gly-asp-L [extracellular] => ADP [cytosol] + Phosphate [cytosol] + H+ [cytosol] + gly-asp-L [cytosol]
   Genes: peg.54

69. phosphatidylglycerol phosphate phosphatase (n-C16:1) (rxn09105), EC 3.1.3.27
   H2O + Phosphatidylglycerophosphate dihexadec-9-enoyl => Phosphate + H+ + Phosphatidylglycerol dihexadec-9-enoyl  (cytosol)
   Genes: peg.893

70. Phospholipase A1 (phosphatidylglycerol, n-C16:1) (periplasm) (rxn09141), EC 3.1.1.32
   H2O + Phosphatidylglycerol dihexadec-9-enoyl <=> H+ + hexadecenoate + 2-Acyl-sn-glycero-3-phosphoglycerol hexadec-9-enoyl  (cytosol)
   Genes: peg.258

71. Phospholipase A1 (phosphatidylethanolamine, n-C16:1) (periplasm) (rxn09134), EC 3.1.1.32
   H2O + phosphatidylethanolamine dihexadec-9enoyl <=> H+ + hexadecenoate + 2-Acyl-sn-glycero-3-phosphoethanolamine hexadec-9-enoyl  (cytosol)
   Genes: peg.258

72. Phospholipase A1 (phosphatidate, n-C16:1) (periplasm) (rxn09127), EC 3.1.1.32
   H2O + 1,2-dihexadec-9-enoyl-sn-glycerol 3-phosphate <=> H+ + hexadecenoate + 2-hexadec-9-enoyl-sn-glycerol 3-phosphate  (cytosol)
   Genes: peg.258

73. Phospholipase A2 (phosphatidate, n-C16:1) (periplasm) (rxn09148), EC 3.1.1.4
   H2O + 1,2-dihexadec-9-enoyl-sn-glycerol 3-phosphate <=> H+ + hexadecenoate + 1-hexadec-9-enoyl-sn-glycerol 3-phosphate  (cytosol)
   Genes: peg.258

74. Phospholipase A2 (phosphatidylethanolamine, n-C16:1) (periplasm) (rxn09155), EC 3.1.1.4
   H2O + phosphatidylethanolamine dihexadec-9enoyl <=> H+ + hexadecenoate + 1-Acyl-sn-glycero-3-phosphoethanolamine hexadec-9-enoyl  (cytosol)
   Genes: peg.258

75. Phospholipase A2 (phosphatidylglycerol, n-C16:1) (periplasm) (rxn09162), EC 3.1.1.4
   H2O + Phosphatidylglycerol dihexadec-9-enoyl <=> H+ + hexadecenoate + 1-Acyl-sn-glycero-3-phosphoglycerol hexadec-9-enoyl  (cytosol)
   Genes: peg.258

76. 1-hexadec-7-enoyl-sn-glycerol 3-phosphate O-acyltransferase (n-C16:1) (rxn08087), EC 2.3.1.51
   Hexadecenoyl-ACP + 1-hexadec-9-enoyl-sn-glycerol 3-phosphate => ACP + 1,2-dihexadec-9-enoyl-sn-glycerol 3-phosphate  (cytosol)
   Genes: peg.426

77. 2-methylpropionyl-CoA:[acyl-carrier-protein] transferase (rxn05408), EC 2.3.1.0
   Isobutyryl-CoA + ACP <=> CoA + isobutyryl-ACP  (cytosol)
   Genes: peg.683

78. 2-methylpropionyl-ACP:malonyl-[acyl-carrier-protein] C-acyltransferase (decarboxylating) (rxn05409), EC 2.3.1.0
   H+ + Malonyl-acyl-carrierprotein- + isobutyryl-ACP => CO2 + ACP + 4-methyl-3-oxo-pentanoyl-ACP  (cytosol)
   Genes: peg.1094 and peg.1399

79. 2-methylbutanoyl-CoA:[acyl-carrier-protein] transferase (rxn05358), EC 2.3.1.0
   2-Methylbutyryl-CoA + ACP <=> CoA + 2-methylbutyryl-ACP  (cytosol)
   Genes: peg.683

80. 4-methyl-3-oxo-hexanoyl-ACP:malonyl-[acyl-carrier-protein] C-acyltransferase (decarboxylating) (rxn05359), EC 2.3.1.0
   H+ + Malonyl-acyl-carrierprotein- + 2-methylbutyryl-ACP => CO2 + ACP + 4-methyl-3-oxo-hexanoyl-ACP  (cytosol)
   Genes: peg.1094 and peg.1399

81. 3-methylbutanoyl-CoA:[acyl-carrier-protein] transferase (rxn05383), EC 2.3.1.0
   Isovaleryl-CoA + ACP <=> CoA + isovaleryl-ACP  (cytosol)
   Genes: peg.683

82. 3-methylbutanoyl-ACP:malonyl-[acyl-carrier-protein] C-acyltransferase (decarboxylating) (rxn05384), EC 2.3.1.0
   H+ + Malonyl-acyl-carrierprotein- + isovaleryl-ACP => CO2 + ACP + 5-methyl-3-oxo-hexanoyl-ACP  (cytosol)
   Genes: peg.1094 and peg.1399

83. 14-methyl-pentadecanoyl-ACP:[acyl-carrier-protein] transferase (rxn05456), EC 2.3.1.0
   CoA + 14-methyl-pentadecanoyl-ACP <=> fa6coa + ACP  (cytosol)
   Genes: peg.683

84. isohexadecanoyl-1-acylglycerol-3-phosphate O-acyltransferase (rxn10219), EC 2.3.1.51
   fa6coa + 1-isohexadecanoyl-sn-glycerol 3-phosphate => CoA + 1,2-diisohexadecanoyl-sn-glycerol 3-phosphate  (cytosol)
   Genes: peg.426

85. isohexadecanoyl-Diacylglycerol kinase (rxn10258), EC 2.7.1.107
   ATP + 1,2-Diisohexadecanoyl-sn-glycerol <=> ADP + 1,2-diisohexadecanoyl-sn-glycerol 3-phosphate  (cytosol)
   Genes: peg.1414

86. isohexadecanoyl-glycerol-3-phosphate O-acyltransferase (rxn10210), EC 2.3.1.15
   Glycerol-3-phosphate + fa6coa => CoA + 1-isohexadecanoyl-sn-glycerol 3-phosphate  (cytosol)
   Genes: peg.1400 and peg.2027

87. 12-methyl-tridecanoyl-ACP:[acyl-carrier-protein] transferase (rxn05455), EC 2.3.1.0
   CoA + 12-methyl-tridecanoyl-ACP <=> fa1coa + ACP  (cytosol)
   Genes: peg.683

88. isotetradecanoyl-glycerol-3-phosphate O-acyltransferase (rxn10207), EC 2.3.1.15
   Glycerol-3-phosphate + fa1coa => CoA + 1-isotetradecanoyl-sn-glycerol 3-phosphate  (cytosol)
   Genes: peg.1400 and peg.2027

89. isotetradecanoyl-1-acylglycerol-3-phosphate O-acyltransferase (rxn10216), EC 2.3.1.51
   fa1coa + 1-isotetradecanoyl-sn-glycerol 3-phosphate => CoA + 1,2-diisotetradecanoyl-sn-glycerol 3-phosphate  (cytosol)
   Genes: peg.426

90. isotetradecanoyl-Diacylglycerol kinase (rxn10255), EC 2.7.1.107
   ATP + 1,2-Diisotetradecanoyl-sn-glycerol <=> ADP + 1,2-diisotetradecanoyl-sn-glycerol 3-phosphate  (cytosol)
   Genes: peg.1414

91. tetradecanoyl-ACP:[acyl-carrier-protein] transferase (rxn05457), EC 2.3.1.1
   CoA + Myristoyl-ACP <=> Myristoyl-CoA + ACP  (cytosol)
   Genes: peg.683

92. myristoyl-glycerol-3-phosphate O-acyltransferase (rxn10203), EC 2.3.1.15
   Glycerol-3-phosphate + Myristoyl-CoA => CoA + 1-tetradecanoyl-sn-glycerol 3-phosphate  (cytosol)
   Genes: peg.1400 and peg.2027

93. 1-tetradecanoyl-sn-glycerol 3-phosphate O-acyltransferase (n-C14:0) (rxn08084), EC 2.3.1.51
   Myristoyl-ACP + 1-tetradecanoyl-sn-glycerol 3-phosphate => ACP + 1,2-ditetradecanoyl-sn-glycerol 3-phosphate  (cytosol)
   Genes: peg.426

94. hexadecanoyl-ACP:[acyl-carrier-protein] transferase (rxn05458), EC 2.3.1.2
   CoA + hexadecanoyl-acp <=> Palmitoyl-CoA + ACP  (cytosol)
   Genes: peg.683

95. palmitoyl-glycerol-3-phosphate O-acyltransferase (rxn10202), EC 2.3.1.15
   Glycerol-3-phosphate + Palmitoyl-CoA => CoA + 1-hexadecanoyl-sn-glycerol 3-phosphate  (cytosol)
   Genes: peg.1400 and peg.2027

96. palmitoyl-1-acylglycerol-3-phosphate O-acyltransferase (rxn10211), EC 2.3.1.51
   Palmitoyl-CoA + 1-hexadecanoyl-sn-glycerol 3-phosphate => CoA + 1,2-dihexadecanoyl-sn-glycerol 3-phosphate  (cytosol)
   Genes: peg.426

97. diacylglycerol kinase (n-C16:0) (rxn08297), EC 2.7.1.107
   ATP + 1,2-Diacyl-sn-glycerol dihexadecanoyl <=> ADP + 1,2-dihexadecanoyl-sn-glycerol 3-phosphate  (cytosol)
   Genes: peg.1414

98. Phospholipase A1 (phosphatidate, n-C16:0) (periplasm) (rxn09126), EC 3.1.1.32
   H2O + 1,2-dihexadecanoyl-sn-glycerol 3-phosphate <=> H+ + Palmitate + 2-hexadecanoyl-sn-glycerol 3-phosphate  (cytosol)
   Genes: peg.258

99. Phospholipase A1 (phosphatidylethanolamine, n-C16:0) (periplasm) (rxn09133), EC 3.1.1.32
   H2O + phosphatidylethanolamine dihexadecanoyl <=> H+ + Palmitate + 2-Acyl-sn-glycero-3-phosphoethanolamine (n-C16:0)  (cytosol)
   Genes: peg.258

100. Phospholipase A1 (phosphatidylglycerol, n-C16:0) (periplasm) (rxn09140), EC 3.1.1.32
   H2O + Phosphatidylglycerol dihexadecanoyl <=> H+ + Palmitate + 2-Acyl-sn-glycero-3-phosphoglycerol hexadecanoyl  (cytosol)
   Genes: peg.258

101. Phospholipase A2 (phosphatidylglycerol, n-C16:0) (periplasm) (rxn09161), EC 3.1.1.4
   H2O + Phosphatidylglycerol dihexadecanoyl <=> H+ + Palmitate + 1-Acyl-sn-glycero-3-phosphoglycerol hexadecanoyl  (cytosol)
   Genes: peg.258

102. Phospholipase A2 (phosphatidate, n-C16:0) (periplasm) (rxn09147), EC 3.1.1.4
   H2O + 1,2-dihexadecanoyl-sn-glycerol 3-phosphate <=> H+ + Palmitate + 1-hexadecanoyl-sn-glycerol 3-phosphate  (cytosol)
   Genes: peg.258

103. Phospholipase A2 (phosphatidylethanolamine, n-C16:0) (periplasm) (rxn09154), EC 3.1.1.4
   H2O + phosphatidylethanolamine dihexadecanoyl <=> H+ + Palmitate + 1-Acyl-sn-glycero-3-phosphoethanolamine hexadecanoyl  (cytosol)
   Genes: peg.258

104. 1-hexadecanoyl-sn-glycerol 3-phosphate O-acyltransferase (n-C16:0) (rxn08086), EC 2.3.1.51
   Palmitoyl-ACP + 1-hexadecanoyl-sn-glycerol 3-phosphate => ACP + 1,2-dihexadecanoyl-sn-glycerol 3-phosphate  (cytosol)
   Genes: peg.426

105. 13-methyl-tetra-decanoyl-ACP:[acyl-carrier-protein] transferase (rxn05453), EC 2.3.1.0
   CoA + 13-methyl-tetra-decanoyl-ACP <=> fa3coa + ACP  (cytosol)
   Genes: peg.683

106. isopentadecanoyl-1-acylglycerol-3-phosphate O-acyltransferase (rxn10217), EC 2.3.1.51
   fa3coa + 1-isopentadecanoyl-sn-glycerol 3-phosphate => CoA + 1,2-diisopentadecanoyl-sn-glycerol 3-phosphate  (cytosol)
   Genes: peg.426

107. isopentadecanoyl-Diacylglycerol kinase (rxn10256), EC 2.7.1.107
   ATP + 1,2-Diisopentadecanoyl-sn-glycerol <=> ADP + 1,2-diisopentadecanoyl-sn-glycerol 3-phosphate  (cytosol)
   Genes: peg.1414

108. isopentadecanoyl-glycerol-3-phosphate O-acyltransferase (rxn10208), EC 2.3.1.15
   Glycerol-3-phosphate + fa3coa => CoA + 1-isopentadecanoyl-sn-glycerol 3-phosphate  (cytosol)
   Genes: peg.1400 and peg.2027

109. 14-methyl-hexa-decanoyl-ACP:[acyl-carrier-protein] transferase (rxn05452), EC 2.3.1.0
   CoA + 14-methyl-hexa-decanoyl-ACP <=> fa12coa + ACP  (cytosol)
   Genes: peg.683

110. anteisoheptadecanoyl-1-acylglycerol-3-phosphate O-acyltransferase (rxn10215), EC 2.3.1.51
   fa12coa + 1-anteisoheptadecanoyl-sn-glycerol 3-phosphate => CoA + 1,2-dianteisoheptadecanoyl-sn-glycerol 3-phosphate  (cytosol)
   Genes: peg.426

111. anteisoheptadecanoyl-Diacylglycerol kinase (rxn10254), EC 2.7.1.107
   ATP + 1,2-Dianteisoheptadecanoyl-sn-glycerol <=> ADP + 1,2-dianteisoheptadecanoyl-sn-glycerol 3-phosphate  (cytosol)
   Genes: peg.1414

112. anteisoheptadecanoyl-phosphatidate cytidylyltransferase (rxn10221), EC 2.7.7.41
   CTP + 1,2-dianteisoheptadecanoyl-sn-glycerol 3-phosphate <=> PPi + CDP-1,2-dianteisoheptadecanoylglycerol  (cytosol)
   Genes: INITIALGAPFILLING

113. anteisoheptadecanoyl-CDPdiacylglycerol-serine O-phosphatidyltransferase (rxn10227), EC 2.7.8.8
   L-Serine + CDP-1,2-dianteisoheptadecanoylglycerol => CMP + H+ + Dianteisoheptadecanoylphosphatidylserine  (cytosol)
   Genes: peg.1392

114. anteisoheptadecanoyl-CDPdiacylglycerol:sn-glycerol-3-phosphate 3-phosphatidyltransferase (rxn10260), EC 2.7.8.5
   Glycerol-3-phosphate + CDP-1,2-dianteisoheptadecanoylglycerol <=> CMP + Dianteisoheptadecanoylphosphatidylglycerophosphate  (cytosol)
   Genes: INITIALGAPFILLING

115. anteisoheptadecanoyl-Phosphatidylglycerophosphate phosphohydrolase (rxn10266), EC 3.1.3.27
   H2O + Dianteisoheptadecanoylphosphatidylglycerophosphate => Phosphate + H+ + Dianteisoheptadecanoylphosphatidylglycerol  (cytosol)
   Genes: peg.893

116. anteisoheptadecanoyl-cardiolipin synthase (rxn10338)
   2 Dianteisoheptadecanoylphosphatidylglycerol <=> Glycerol + Anteisoheptadecanoylcardiolipin (B. subtilis)  (cytosol)
   Genes: peg.2079

117. isohexadecanoyl-cardiolipin synthase (rxn10342)
   2 Diisohexadecanoylphosphatidylglycerol <=> Glycerol + Isohexadecanoylcardiolipin (B. subtilis)  (cytosol)
   Genes: peg.2079

118. anteisopentadecanoyl-cardiolipin synthase (rxn10341)
   2 Dianteisopentadecanoylphosphatidylglycerol <=> Glycerol + Anteisopentadecanoylcardiolipin (B. subtilis)  (cytosol)
   Genes: peg.2079

119. isopentadecanoyl-cardiolipin synthase (rxn10340)
   2 Diisopentadecanoylphosphatidylglycerol <=> Glycerol + Isopentadecanoylcardiolipin (B. subtilis)  (cytosol)
   Genes: peg.2079

120. stearoyl-cardiolipin synthase (rxn10336)
   2 Phosphatidylglycerol dioctadecanoyl <=> Glycerol + Stearoylcardiolipin (B. subtilis)  (cytosol)
   Genes: peg.2079

121. isotetradecanoyl-cardiolipin synthase (rxn10339)
   2 Diisotetradecanoylphosphatidylglycerol <=> Glycerol + Isotetradecanoylcardiolipin (B. subtilis)  (cytosol)
   Genes: peg.2079

122. myristoyl-cardiolipin synthase (rxn10335)
   2 Phosphatidylglycerol ditetradecanoyl <=> Glycerol + Myristoylcardiolipin (B. subtilis)  (cytosol)
   Genes: peg.2079

123. palmitoyl-cardiolipin synthase (rxn10334)
   2 Phosphatidylglycerol dihexadecanoyl <=> Glycerol + Palmitoylcardiolipin (B. subtilis)  (cytosol)
   Genes: peg.2079

124. isoheptadecanoyl-cardiolipin synthase (rxn10337)
   2 Diisoheptadecanoylphosphatidylglycerol <=> Glycerol + Isoheptadecanoylcardiolipin (B. subtilis)  (cytosol)
   Genes: peg.2079

125. ATP:glycerol 3-phosphotransferase (rxn00615), EC 2.7.1.30
   ATP + Glycerol <=> ADP + Glycerol-3-phosphate  (cytosol)
   Genes: GAPFILLING

126. glycerol-3-phosphate acyltransferase (C14:1) (rxn08548), EC 2.3.1.15
   Glycerol-3-phosphate + Tetradecenoyl-ACP => ACP + 1-tetradec-7-enoyl-sn-glycerol 3-phosphate  (cytosol)
   Genes: peg.1400 and peg.2027

127. 12-methyl-tetra-decanoyl-ACP:[acyl-carrier-protein] transferase (rxn05451), EC 2.3.1.0
   CoA + 12-methyl-tetra-decanoyl-ACP <=> fa4coa + ACP  (cytosol)
   Genes: peg.683

128. anteisopentadecanoyl-glycerol-3-phosphate O-acyltransferase (rxn10209), EC 2.3.1.15
   Glycerol-3-phosphate + fa4coa => CoA + 1-anteisopentadecanoyl-sn-glycerol 3-phosphate  (cytosol)
   Genes: peg.1400 and peg.2027

129. anteisopentadecanoyl-1-acylglycerol-3-phosphate O-acyltransferase (rxn10218), EC 2.3.1.51
   fa4coa + 1-anteisopentadecanoyl-sn-glycerol 3-phosphate => CoA + 1,2-dianteisopentadecanoyl-sn-glycerol 3-phosphate  (cytosol)
   Genes: peg.426

130. anteisopentadecanoyl-Diacylglycerol kinase (rxn10257), EC 2.7.1.107
   ATP + 1,2-Dianteisopentadecanoyl-sn-glycerol <=> ADP + 1,2-dianteisopentadecanoyl-sn-glycerol 3-phosphate  (cytosol)
   Genes: peg.1414

131. 15-methyl-hexa-decanoyl-ACP:[acyl-carrier-protein] transferase (rxn05454), EC 2.3.1.0
   CoA + 15-methyl-hexa-decanoyl-ACP <=> fa11coa + ACP  (cytosol)
   Genes: peg.683

132. isoheptadecanoyl-1-acylglycerol-3-phosphate O-acyltransferase (rxn10214), EC 2.3.1.51
   fa11coa + 1-isoheptadecanoyl-sn-glycerol 3-phosphate => CoA + 1,2-diisoheptadecanoyl-sn-glycerol 3-phosphate  (cytosol)
   Genes: peg.426

133. isoheptadecanoyl-Diacylglycerol kinase (rxn10253), EC 2.7.1.107
   ATP + 1,2-Diisoheptadecanoyl-sn-glycerol <=> ADP + 1,2-diisoheptadecanoyl-sn-glycerol 3-phosphate  (cytosol)
   Genes: peg.1414

134. isoheptadecanoyl-phosphatidate cytidylyltransferase (rxn10220), EC 2.7.7.41
   CTP + 1,2-diisoheptadecanoyl-sn-glycerol 3-phosphate <=> PPi + CDP-1,2-diisoheptadecanoylglycerol  (cytosol)
   Genes: INITIALGAPFILLING

135. isoheptadecanoyl-CDPdiacylglycerol-serine O-phosphatidyltransferase (rxn10226), EC 2.7.8.8
   L-Serine + CDP-1,2-diisoheptadecanoylglycerol => CMP + H+ + Diisoheptadecanoylphosphatidylserine  (cytosol)
   Genes: peg.1392

136. isoheptadecanoyl-CDPdiacylglycerol:sn-glycerol-3-phosphate 3-phosphatidyltransferase (rxn10259), EC 2.7.8.5
   Glycerol-3-phosphate + CDP-1,2-diisoheptadecanoylglycerol <=> CMP + Diisoheptadecanoylphosphatidylglycerophosphate  (cytosol)
   Genes: INITIALGAPFILLING

137. isoheptadecanoyl-Phosphatidylglycerophosphate phosphohydrolase (rxn10265), EC 3.1.3.27
   H2O + Diisoheptadecanoylphosphatidylglycerophosphate => Phosphate + H+ + Diisoheptadecanoylphosphatidylglycerol  (cytosol)
   Genes: peg.893

138. isoheptadecanoyl-glycerol-3-phosphate O-acyltransferase (rxn10205), EC 2.3.1.15
   Glycerol-3-phosphate + fa11coa => CoA + 1-isoheptadecanoyl-sn-glycerol 3-phosphate  (cytosol)
   Genes: peg.1400 and peg.2027

139. stearyl-ACP:[acyl-carrier-protein] transferase (rxn05459), EC 2.3.1.3
   CoA + Octodecanoyl-ACP <=> strcoa + ACP  (cytosol)
   Genes: peg.683

140. stearoyl-1-acylglycerol-3-phosphate O-acyltransferase (rxn10213), EC 2.3.1.51
   strcoa + 1-octadecanoyl-sn-glycerol 3-phosphate => CoA + 1,2-dioctadecanoyl-sn-glycerol 3-phosphate  (cytosol)
   Genes: peg.426

141. Phospholipase A2 (phosphatidate, n-C18:0) (periplasm) (rxn09149), EC 3.1.1.4
   H2O + 1,2-dioctadecanoyl-sn-glycerol 3-phosphate <=> H+ + ocdca + 1-octadecanoyl-sn-glycerol 3-phosphate  (cytosol)
   Genes: peg.258